One subsystem of ftinit_iMiceBrain_prerefined (BaloniLab/iMiceBrain), a genome-scale metabolic model of Mus musculus: 691 reactions and 83 genes (part 1 of 4).

- CoA + Docosahexaenoylcarnitine <=> L-Carnitine + Cervonyl Coenzyme A in the mitochondrion. C226 transport into the mitochondria, encoded by Cpt2.
- 10 H2O + 10 CoA + 10 NAD+ + 4 FAD + Cervonyl Coenzyme A => 10 H+ + 10 NADH + 11 Acetyl Coenzyme A + 4 FADH2 in the mitochondrion. Beta oxidation of long chain fatty acid, encoded by Acads or Acadm.
- Acetyl Coenzyme A + ATP + Bicarbonate => H+ + ADP + Malonyl Coenzyme A + Orthophosphate in the mitochondrion. Acetyl Coa carboxylase  mitochondrial (EC 6.4.1.2), encoded by Acacb.
- H+ + Malonyl Coenzyme A => CO2 + Acetyl Coenzyme A in the mitochondrion. Malonyl-CoA Decarboxylase, mitochondrial (EC 4.1.1.9), encoded by Mlycd.
- CoA + O-Acetylcarnitine <=> Acetyl Coenzyme A + L-Carnitine in the mitochondrion. Carnitine O aceyltransferase  mitochondrial (EC 2.3.1.7), encoded by Crat.
- CoA + 3-Oxolinoleoyl Coenzyme A <=> Acetyl Coenzyme A + Cis,Cis-Palmito-7,10-Dienoyl Coenzyme A in the mitochondrion. Acetyl Coenzyme A C-Acyltransferase, encoded by Acaa2 or Hadhb or Hadha.
- FAD + Cis,Cis-Palmito-7,10-Dienoyl Coenzyme A <=> FADH2 + Trans,Cis,Cis-2,7,10-Hexadecatrienoyl Coenzyme A in the mitochondrion. RE1517M, encoded by Acadl or Acox1.
- H2O + Trans,Cis,Cis-2,7,10-Hexadecatrienoyl Coenzyme A <=> (3S)-3-Hydroxy-Cis,Cis-Palmito-7,10-Dienoyl Coenzyme A in the mitochondrion. Enoyl Coenzyme A Hydratase, encoded by Echs1 or Hadha or Ehhadh or Hadhb.
- NAD+ + (3S)-3-Hydroxy-Cis,Cis-Palmito-7,10-Dienoyl Coenzyme A <=> H+ + NADH + 3-Oxo-Cis,Cis-7,10-Hexadecadienoyl Coenzyme A in the mitochondrion. 3-Hydroxyacyl Coenzyme A Dehydrogenase, encoded by Hsd17b4 or Ehhadh or Hadh or Hsd17b10.
- CoA + 3-Oxo-Cis,Cis-7,10-Hexadecadienoyl Coenzyme A <=> Acetyl Coenzyme A + Cis,Cis-Myristo-5,8-Dienoyl Coenzyme A in the mitochondrion. Acetyl Coenzyme A C-Acyltransferase, encoded by Acaa2 or Hadhb or Hadha.
- Oxygen + Cis,Cis-Myristo-5,8-Dienoyl Coenzyme A => Hydrogen Peroxide + Trans-2-Cis,Cis-5,8-Tetradecatrienoyl Coenzyme A in the mitochondrion. Acyl Coenzyme A Oxidase, encoded by Acox1.
- H2O + Trans-2-Cis,Cis-5,8-Tetradecatrienoyl Coenzyme A <=> 3(S)-Hydroxy-5Z,8Z-Tetradecadienoyl Coenzyme A in the mitochondrion. Enoyl Coenzyme A Hydratase, encoded by Echs1 or Hadha or Ehhadh or Hadhb.
- NAD+ + 3(S)-Hydroxy-5Z,8Z-Tetradecadienoyl Coenzyme A <=> H+ + NADH + 3-Oxo-Cis,Cis-5,8-Tetradecadienoyl Coenzyme A in the mitochondrion. 3-Hydroxyacyl Coenzyme A Dehydrogenase, encoded by Hsd17b4 or Ehhadh or Hadh or Hsd17b10.
- CoA + 3-Oxo-Cis,Cis-5,8-Tetradecadienoyl Coenzyme A <=> Acetyl Coenzyme A + Cis,Cis-3,6-Dodecadienoyl Coenzyme A in the mitochondrion. Acetyl Coenzyme A C-Acyltransferase, encoded by Acaa2 or Hadhb or Hadha.
- Cis,Cis-3,6-Dodecadienoyl Coenzyme A <=> Trans,Cis-Lauro-2,6-Dienoyl Coenzyme A in the mitochondrion. Dodecenoyl Coenzyme A Isomerase, encoded by Eci1 or Eci2 or Ehhadh.
- H2O + Trans,Cis-Lauro-2,6-Dienoyl Coenzyme A <=> (3S)-3-Hydroxydodec-Cis-6-Enoyl Coenzyme A in the mitochondrion. Enoyl Coenzyme A Hydratase, encoded by Echs1 or Hadha or Ehhadh or Hadhb.
- NAD+ + (3S)-3-Hydroxydodec-Cis-6-Enoyl Coenzyme A <=> H+ + NADH + 3-Oxolaur-6-Cis-Enoyl Coenzyme A in the mitochondrion. 3-Hydroxyacyl Coenzyme A Dehydrogenase, encoded by Hsd17b4 or Ehhadh or Hadh or Hsd17b10.
- CoA + 3-Oxolaur-6-Cis-Enoyl Coenzyme A <=> Acetyl Coenzyme A + 4-Decenoyl Coenzyme A in the mitochondrion. Acetyl Coenzyme A C-Acyltransferase, encoded by Acaa2 or Hadhb or Hadha.
- CoA + 3-Oxo-Cis-8-Tetradecenoyl Coenzyme A <=> Acetyl Coenzyme A + Cis-6-Dodecenoyl Coenzyme A in the mitochondrion. Acetyl Coenzyme A C-Acyltransferase, encoded by Acaa2 or Hadhb or Hadha.
- Oxygen + Cis-6-Dodecenoyl Coenzyme A => Hydrogen Peroxide + Trans,Cis-Lauro-2,6-Dienoyl Coenzyme A in the mitochondrion. Acyl Coenzyme A Oxidase, encoded by Acox1.
- CoA + 3-Oxo-4(R),8-Dimethyl-Nonanoyl Coenzyme A <=> Acetyl Coenzyme A + 2(R),6-Dimethyl-Heptanoyl Coenzyme A in the mitochondrion. Acetyl Coenzyme A C-Acyltransferase, encoded by Acaa2 or Hadhb or Hadha.
- 2(S),6-Dimethyl-Heptanoyl Coenzyme A <=> 2(R),6-Dimethyl-Heptanoyl Coenzyme A in the mitochondrion. Alpha-Methylacyl Coenzyme A Racemase, encoded by Amacr.
- CoA + 3-Oxo-4-Methyl-Pentanoyl Coenzyme A <=> Acetyl Coenzyme A + Isobutyryl Coenzyme A in the mitochondrion. Acetyl Coenzyme A C-Acyltransferase, encoded by Acaa2 or Hadhb or Hadha.
- FAD + 4-Decenoyl Coenzyme A => FADH2 + 2,4-Decadienoyl Coenzyme A in the mitochondrion. Fatty Acid Beta Oxidation (C10:1->C10:2), Mitochondrial, encoded by Acox1 or Acadm.
- H+ + NADPH + 2,4-Decadienoyl Coenzyme A => NADP+ + 3-Decenoyl Coenzyme A in the mitochondrion. Reduction (C10:2->C10:1), Mitochondrial, encoded by Decr1.
- Trans-Dec-2-Enoyl Coenzyme A <=> 3-Decenoyl Coenzyme A in the mitochondrion. Dodecenoyl Coenzyme A Isomerase, encoded by Eci1 or Eci2 or Ehhadh.
- H+ + NADH + 2,4-Decadienoyl Coenzyme A => NAD+ + 3-Decenoyl Coenzyme A in the mitochondrion. 2, 4-Dienoyl Coenzyme A Reductase (NADPH), encoded by Decr1 or Decr2.
- Trans-2-Cis,Cis-5,8-Tetradecatrienoyl Coenzyme A <=> (3E,5Z,8Z)-Tetradecatrienoyl Coenzyme A in the mitochondrion. Dodecenoyl Coenzyme A Isomerase, encoded by Eci1 or Eci2 or Ehhadh.
- (3E,5Z,8Z)-Tetradecatrienoyl Coenzyme A <=> Trans-2-Cis,Cis-4,8-Tetradecatrienoyl Coenzyme A in the mitochondrion. RE3000M, encoded by Ech1.
- H+ + NADPH + Trans-2-Cis,Cis-4,8-Tetradecatrienoyl Coenzyme A <=> NADP+ + Trans-3-Cis-8-Tetradecadienoyl Coenzyme A in the mitochondrion. 2,4-Dienoyl Coenzyme A Reductase (NADPH), encoded by Decr1.
- Trans-2-Cis-8-Tetradecadienoyl Coenzyme A <=> Trans-3-Cis-8-Tetradecadienoyl Coenzyme A in the mitochondrion. Dodecenoyl Coenzyme A Isomerase, encoded by Eci1 or Eci2 or Ehhadh.
- 3Z,7Z,10Z-Hexadecatrienoyl Coenzyme A <=> Trans,Cis,Cis-2,7,10-Hexadecatrienoyl Coenzyme A in the mitochondrion. Dodecenoyl Coenzyme A Isomerase, encoded by Eci1 or Eci2 or Ehhadh.
- CoA + Ocosatetraenoylcarnitine <=> Adrenoyl Coenzyme A + L-Carnitine in the mitochondrion. Carnitine transferase, encoded by Cpt2.
- H2O + CoA + NAD+ + FAD + Adrenoyl Coenzyme A => H+ + NADH + Acetyl Coenzyme A + FADH2 + Arachidonoyl Coenzyme A in the mitochondrion. Beta oxidation of long chain fatty acid, encoded by Acadm or Acads.
- CoA + C20:4 Carnitine <=> L-Carnitine + Arachidonoyl Coenzyme A in the mitochondrion. Arachidonic acid transport into the mitochondria, encoded by Cpt2.
- 9 H2O + 9 CoA + 9 NAD+ + 5 FAD + Arachidonoyl Coenzyme A => 9 H+ + 9 NADH + 10 Acetyl Coenzyme A + 5 FADH2 in the mitochondrion. Beta oxidation of long chain fatty acid, encoded by Acads or Acadm.
- Oxygen + Arachidonoyl Coenzyme A => Hydrogen Peroxide + 2-Trans-Cis,Cis,Cis,Cis-4,8,11,14-Eicosapentaenoyl Coenzyme A in the mitochondrion. Acyl Coenzyme A Oxidase, encoded by Acox1.
- CoA + Eicosanoylcarnitine <=> L-Carnitine + Arachidoyl Coenzyme A in the mitochondrion. Carnitine transferase, encoded by Cpt2.
- H2O + CoA + NAD+ + FAD + Arachidoyl Coenzyme A => H+ + NADH + Acetyl Coenzyme A + FADH2 + Stearoyl Coenzyme A (N-C18:0 Coenzyme A) in the mitochondrion. Beta oxidation of long chain fatty acid, encoded by Acads or Acadm.
- CoA + O-Octadecanoyl-R-Carnitine <=> L-Carnitine + Stearoyl Coenzyme A (N-C18:0 Coenzyme A) in the mitochondrion. Carnitine O-stearoyl transferase, encoded by Cpt2.
- CoA + L-Palmitoylcarnitine <=> L-Carnitine + Palmitoyl Coenzyme A (N-C16:0 Coenzyme A) in the mitochondrion. C160 transport into the mitochondria (EC 2.3.1.21), encoded by Cpt2 or Cpt1a.
- CoA + Palmitoleoyl-Carnitine <=> L-Carnitine + Palmitoleyl Coenzyme A in the mitochondrion. C161 transport into the mitochondria, encoded by Cpt2.
- CoA + Trans-Hexadec-2-Enoyl Carnitine <=> L-Carnitine + Trans-Hexadec-2-Enoyl Coenzyme A in the mitochondrion. C161 transport into the mitochondria, encoded by Cpt2.
- CoA + L-Oleoylcarnitine <=> L-Carnitine + Octadecenoyl Coenzyme A (N-C18:1 Coenzyme A) in the mitochondrion. Carnitine octadecenoyl transferase, encoded by Cpt2.
- CoA + 7Z,10Z,13Z,16Z,19Z-Docosapentaenoylcarnitine <=> L-Carnitine + Docosa-7,10,13,16,19-All-Cis-Pentaenoyl Coenzyme A in the mitochondrion. Carnitine transferase, encoded by Cpt2.
- 10 H2O + 10 CoA + 10 NAD+ + 5 FAD + Docosa-7,10,13,16,19-All-Cis-Pentaenoyl Coenzyme A => 10 H+ + 10 NADH + 11 Acetyl Coenzyme A + 5 FADH2 in the mitochondrion. Enoyl Coenzyme A Hydratase, encoded by Acaa1b or Hsd17b10 or Acadvl or Hadha or Acadl or Acadm or Echs1 or Hadhb or Hadh or Acaa2 or Acad9.
- CoA + O-Propanoylcarnitine <=> Propanoyl Coenzyme A + L-Carnitine in the mitochondrion. Carnitine O-aceyltransferase, mitochondrial, encoded by Crat.
- CoA + 4Z,7Z,10Z,13Z,16Z-Docosapentaenoylcarnitine <=> L-Carnitine + (4Z,7Z,10Z,13Z,16Z)-Docosapentaenoyl Coenzyme A in the mitochondrion. Carnitine transferase, encoded by Cpt2.
- CoA + 8Z,11Z,14Z-Eicosatrienoylcarnitine <=> L-Carnitine + Dihomo-Gamma-Linolenyl Coenzyme A in the mitochondrion. Carnitine transferase, encoded by Cpt2.
- CoA + 4,8-Dimethylnonanoyl Carnitine <=> L-Carnitine + 4,8 Dimethylnonanoyl Coenzyme A in the mitochondrion. DMNONCRNCPT2, no gene assigned.
- CoA + 8Z,11Z,14Z,17Z-Eicosatetraenoylcarnitine <=> L-Carnitine + (8Z,11Z,14Z,17Z)-Eicosatetraenoyl Coenzyme A in the mitochondrion. Carnitine transferase, encoded by Cpt2.
- CoA + Elaidic carnitine <=> L-Carnitine + (2E)-Octadecenoyl Coenzyme A in the mitochondrion. Carnitine transferase, encoded by Cpt2.
- CoA + Heptadecanoylcarnitine <=> L-Carnitine + Heptadecanoyl Coenzyme A in the mitochondrion. Heptadecanoate transport into the mitochondria, encoded by Cpt2.
- CoA + 6Z,9Z-Octadecadienoylcarnitine <=> L-Carnitine + (6Z,9Z)-Octadecadienoyl Coenzyme A in the mitochondrion. Carnitine transferase, encoded by Cpt2.
- CoA + Linoleyl Carnitine <=> L-Carnitine + Linoleic Coenzyme A in the mitochondrion. Carnitine transferase, encoded by Cpt2.
- CoA + Alpha-Linolenyl Carnitine <=> L-Carnitine + Alpha-Linolenoyl Coenzyme A in the mitochondrion. Carnitine transferase, encoded by Cpt2.
- CoA + Gamma-Linolenoylcarnitine <=> L-Carnitine + Gamma-Linolenoyl Coenzyme A in the mitochondrion. Carnitine transferase, encoded by Cpt2.
- CoA + Pentadecanoylcarnitine <=> L-Carnitine + Pentadecanoyl Coenzyme A in the mitochondrion. Pentadecanoate transport into the mitochondria, encoded by Cpt2.
- CoA + R Total 3 Carnitine <=> L-Carnitine + R Total 3 Coenzyme A in the mitochondrion. R group transport into the mitochondria, encoded by Cpt2.
- CoA + 6Z,9Z,12Z,15Z-Octadecatetraenoylcarnitine <=> L-Carnitine + Stearidonoyl Coenzyme A in the mitochondrion. Carnitine transferase, encoded by Cpt2.
- CoA + 9Z,12Z,15Z,18Z,21Z-Tetracosapentaenoylcarnitine <=> L-Carnitine + (9Z,12Z,15Z,18Z,21Z)-Tetracosapentaenoyl Coenzyme A in the mitochondrion. Carnitine transferase, encoded by Cpt2.
- CoA + 6Z,9Z,12Z,15Z,18Z-Tetracosapentaenoylcarnitine <=> L-Carnitine + Tetracosa-6,9,12,15,18-All-Cis-Pentaenoyl Coenzyme A in the mitochondrion. Carnitine transferase, encoded by Cpt2.
- CoA + 9Z,12Z,15Z,18Z-Tetracosatetraenoylcarnitine <=> L-Carnitine + (9Z,12Z,15Z,18Z)-Tetracosatetraenoyl Coenzyme A in the mitochondrion. Carnitine transferase, encoded by Cpt2.
- CoA + 5Z,8Z,11Z,14Z,17Z-Eicosapentaenoylcarnitine <=> L-Carnitine + Eicosa-5,8,11,14,17-All-Cis-Pentaenoyl Coenzyme A in the mitochondrion. Carnitine transferase, encoded by Cpt2.
- CoA + Tetradecenoylcarnitine(5) <=> L-Carnitine + Myristoyl Coenzyme A in the mitochondrion. Carnitine transferase, encoded by Cpt2.
- H+ + Malonyl Coenzyme A + L-Carnitine <=> CoA + Malonyl-Carnitin in the mitochondrion. Palmitoyl Coenzyme A:L-Carnitine O-Palmitoyltransferase, encoded by Cpt1a and Cpt2.
- CoA + Octanoyl Carnitine <=> L-Carnitine + Octanoyl Coenzyme A (N-C8:0 Coenzyme A) in the mitochondrion. Octanoyl-CoA:L-carnitine O-octanoyltransferase EC:2.3.1.137, encoded by Crot.
- CoA + Butyryl Carnitine <=> Butanoyl Coenzyme A + L-Carnitine in the mitochondrion. Transport of butyryl carnitine in the mitochondrial matrix for final hydrolysis, encoded by Cpt2.
- CoA + 11-Octadecenoyl Carnitine <=> L-Carnitine + 11-Octadecenoyl Coenzyme A in the mitochondrion. Transport of 11-Octadecenoyl Carnitine into the Mitochondrial Matrix, encoded by Cpt2.
- CoA + Octadecenoyl Carnitine (Hypothetical, Position Of Double Bond Unknown) <=> L-Carnitine + Octadecenoyl Coenzyme A in the mitochondrion. Transport of Octadecenoyl Coenzyme A into Mitochondrial Matrix, encoded by Cpt2.
- H2O + FAD + Octadecenoyl Coenzyme A => FADH2 + 3-Hydroxyoctadecenoyl Coenzyme A in the mitochondrion. Fatty Acid Beta Oxidation (C18:1->C18:1Oh), Mitochondrial, encoded by Acadvl and Hadha.
- 3-Hydroxyoctadecenoyl Coenzyme A [mitochondrion] <=> 3-Hydroxyoctadecenoyl Coenzyme A [cytoplasm]. Transport of 3-Hydroxyoctadecenoylcoa from Mitochondria into the Cytosol, encoded by Dbi.
- L-Carnitine + 3-Hydroxyoctadecenoyl Coenzyme A <=> CoA + 3-Hydroxy-Octadecenoyl Carnitine in the cytoplasm. Production of 3-Hydroxyoctadecenoylcarnitinec, encoded by Cpt1a or Cpt1b or Cpt1c.
- 3-Hydroxy-Octadecenoyl Carnitine [cytoplasm] => 3-Hydroxy-Octadecenoyl Carnitine [extracellular]. Transport of 3-Hydroxy-Octadecenoyl Carnitine into Extra Cellular Space, no gene assigned.
- 5 H2O + 5 CoA + 5 NAD+ + 4 FAD + 11-Octadecenoyl Coenzyme A => 5 H+ + 5 NADH + 5 Acetyl Coenzyme A + 4 FADH2 + Octanoyl Coenzyme A (N-C8:0 Coenzyme A) in the mitochondrion. Beta Oxidation Fatty Acid, encoded by Acads or Acadm.
- 3 H2O + 3 CoA + 3 NAD+ + 3 FAD + Octanoyl Coenzyme A (N-C8:0 Coenzyme A) => 3 H+ + 3 NADH + 4 Acetyl Coenzyme A + 3 FADH2 in the mitochondrion. Beta oxidation of med/long chain fatty acid, encoded by Acads or Acadm.
- NADP+ + Octanoyl Coenzyme A (N-C8:0 Coenzyme A) <=> H+ + NADPH + (2E)-Octenoyl Coenzyme A in the mitochondrion. Trans-Oct-2-Enoyl Coenzyme A Reductase, encoded by Pecr or Mecr.
- Ubiquinone-10 + Octanoyl Coenzyme A (N-C8:0 Coenzyme A) => Ubiquinol-10 + (2E)-Octenoyl Coenzyme A in the mitochondrion. Acyl-CoA Oxidase, encoded by Acox3 or Acox1.
- H2O + CoA + NAD+ + FAD + Octanoyl Coenzyme A (N-C8:0 Coenzyme A) => H+ + NADH + Acetyl Coenzyme A + FADH2 + Hexanoyl Coenzyme A (N-C6:0Coenzyme A) in the mitochondrion. Fatty Acid Beta Oxidation (C8->C6), Mitochondrial, encoded by Acadm and Echs1 and Hadh and Acaa2.
- H+ + NADPH + Trans-Hex-2-Enoyl Coenzyme A <=> NADP+ + Hexanoyl Coenzyme A (N-C6:0Coenzyme A) in the mitochondrion. Trans-2-enoyl-CoA reductase (NADPH) (C6:0) (EC 1.3.1.8), encoded by Pecr or Mecr.
- Ubiquinone-10 + Hexanoyl Coenzyme A (N-C6:0Coenzyme A) => Ubiquinol-10 + Trans-Hex-2-Enoyl Coenzyme A in the mitochondrion. Acyl-CoA Oxidase, encoded by Acox3 or Acox1.
- Hexanoyl Coenzyme A (N-C6:0Coenzyme A) [mitochondrion] => Hexanoyl Coenzyme A (N-C6:0Coenzyme A) [cytoplasm]. Transport of Hexanoyl Coenzyme A (N-C6:0CoA) from Mitochondria into Cytosol, encoded by Dbi.
- L-Carnitine + Hexanoyl Coenzyme A (N-C6:0Coenzyme A) <=> CoA + Hexanoyl Carnitine in the cytoplasm. Production of Hexanoylcarnitine, encoded by Cpt1a or Cpt1b or Cpt1c.
- FAD + Octanoyl Coenzyme A (N-C8:0 Coenzyme A) => FADH2 + (2E)-Octenoyl Coenzyme A in the mitochondrion. Medium-Chain Acyl Coenzyme A Dehydrogenase, encoded by Acadm or Acad9.
- 6 H2O + 6 CoA + 6 NAD+ + 6 FAD + Myristoyl Coenzyme A => 6 H+ + 6 NADH + 7 Acetyl Coenzyme A + 6 FADH2 in the mitochondrion. Beta oxidation of long chain fatty acid, encoded by Acads or Acadm.
- NADP+ + Myristoyl Coenzyme A <=> H+ + NADPH + (2E)-Tetradecenoyl Coenzyme A in the mitochondrion. Trans-Tetradec-2-Enoyl Coenzyme A Reductase, encoded by Pecr or Mecr.
- Ubiquinone-10 + Myristoyl Coenzyme A => Ubiquinol-10 + (2E)-Tetradecenoyl Coenzyme A in the mitochondrion. Acyl-CoA Oxidase, encoded by Acox3 or Acox1.
- H2O + FAD + Myristoyl Coenzyme A => FADH2 + (S)-3-Hydroxytetradecanoyl Coenzyme A in the mitochondrion. Fatty Acid Beta Oxidation (C14->C14Oh), Mitochondrial, encoded by Acadvl and Hadha.
- (S)-3-Hydroxytetradecanoyl Coenzyme A [mitochondrion] <=> (S)-3-Hydroxytetradecanoyl Coenzyme A [cytoplasm]. Transport of (S)-3-Hydroxytetradecanoyl-CoA from mitochondria into the cytosol, encoded by Dbi.
- L-Carnitine + (S)-3-Hydroxytetradecanoyl Coenzyme A <=> CoA + 3-Hydroxy-Tetradecanoyl Carnitine in the cytoplasm. Production of 3-hydroxytetradecanoylcarnitine, encoded by Cpt1a or Cpt1b or Cpt1c.
- 3-Hydroxy-Tetradecanoyl Carnitine [cytoplasm] => 3-Hydroxy-Tetradecanoyl Carnitine [extracellular]. Transport of 3-hydroxy-tetradecanoyl carnitine into extra cellular space, no gene assigned.
- FAD + Myristoyl Coenzyme A => FADH2 + (2E)-Tetradecenoyl Coenzyme A in the mitochondrion. Medium-Chain Acyl Coenzyme A Dehydrogenase, encoded by Acadvl or Acadl or Acadm or Acad9.
- H2O + CoA + NAD+ + Eicosa-5,8,11,14,17-All-Cis-Pentaenoyl Coenzyme A => H+ + NADH + Acetyl Coenzyme A + Stearidonoyl Coenzyme A in the mitochondrion. Beta oxidation of fatty acid, encoded by Acadm or Acads.
- 5 H2O + 5 CoA + 5 NAD+ + FAD + Stearidonoyl Coenzyme A => 5 H+ + 5 NADH + 5 Acetyl Coenzyme A + FADH2 + Octanoyl Coenzyme A (N-C8:0 Coenzyme A) in the mitochondrion. Beta oxidation of fatty acid, encoded by Acadm or Acads.
- 8 H2O + 8 CoA + 8 NAD+ + 4 FAD + Stearidonoyl Coenzyme A => 8 H+ + 8 NADH + 9 Acetyl Coenzyme A + 4 FADH2 in the mitochondrion. Enoyl Coenzyme A Hydratase, encoded by Acaa1b or Hsd17b10 or Acadvl or Hadha or Acadl or Acadm or Echs1 or Hadhb or Hadh or Acaa2 or Acad9.
- 9 H2O + 9 CoA + 9 NAD+ + 4 FAD + Eicosa-5,8,11,14,17-All-Cis-Pentaenoyl Coenzyme A => 9 H+ + 9 NADH + 10 Acetyl Coenzyme A + 4 FADH2 in the mitochondrion. Enoyl Coenzyme A Hydratase, encoded by Acaa1b or Hsd17b10 or Acadvl or Hadha or Acadl or Acadm or Echs1 or Hadhb or Hadh or Acaa2 or Acad9.
- 6 H2O + 6 CoA + 6 NAD+ + 6 FAD + Pentadecanoyl Coenzyme A => 6 H+ + 6 NADH + 6 Acetyl Coenzyme A + Propanoyl Coenzyme A + 6 FADH2 in the mitochondrion. Beta oxidation of long chain fatty acid (odd chain), encoded by Acads or Acadm.
- CoA + 3-Oxo-(2S)-Methylisocapryloyl Coenzyme A <=> Propanoyl Coenzyme A + 4-Methyl-Pentanoyl Coenzyme A in the mitochondrion. Acetyl Coenzyme A C-Acyltransferase, encoded by Acaa2 or Hadhb or Hadha.
- FAD + 4-Methyl-Pentanoyl Coenzyme A <=> FADH2 + 4-Methyl-Trans-2-Pentenoyl Coenzyme A in the mitochondrion. RE3186M, encoded by Acadm or Acadl or Acadsb.
- H2O + 4-Methyl-Trans-2-Pentenoyl Coenzyme A <=> 3(S)-Hydroxy-4-Methyl-Pentanoyl Coenzyme A in the mitochondrion. Enoyl Coenzyme A Hydratase, encoded by Echs1 or Hadha or Ehhadh or Hadhb.
- NAD+ + 3(S)-Hydroxy-4-Methyl-Pentanoyl Coenzyme A <=> H+ + NADH + 3-Oxo-4-Methyl-Pentanoyl Coenzyme A in the mitochondrion. 3-Hydroxyacyl Coenzyme A Dehydrogenase, encoded by Hadha or Hsd17b4 or Ehhadh or Hadh or Hsd17b10 or Hadhb.
- FAD + Pentadecanoyl Coenzyme A => FADH2 + (2E)-Pentadecenoyl Coenzyme A in the mitochondrion. Medium-Chain Acyl Coenzyme A Dehydrogenase, encoded by Acadvl or Acadl or Acadm or Acad9.
- H2O + (2E)-Pentadecenoyl Coenzyme A => 3-Hydroxypentadecanoyl Coenzyme A in the mitochondrion. Enoyl Coenzyme A Hydratase, encoded by Hadha or Echs1.
- NAD+ + 3-Hydroxypentadecanoyl Coenzyme A => H+ + NADH + 3-Oxopentadecanoyl Coenzyme A in the mitochondrion. 3-Hydroxyacyl Coenzyme A Dehydrogenase, encoded by Hsd17b10 or Hadha or Hadh.
- CoA + 3-Oxopentadecanoyl Coenzyme A => Acetyl Coenzyme A + Tridecanoyl Coenzyme A in the mitochondrion. Acetyl Coenzyme A C-Acyltransferase, encoded by Hadha or Hadhb or Acaa2.
- FAD + Tridecanoyl Coenzyme A => FADH2 + (2E)-Tridecenoyl Coenzyme A in the mitochondrion. Medium-Chain Acyl Coenzyme A Dehydrogenase, encoded by Acadvl or Acadl or Acadm or Acad9.
- H2O + (2E)-Tridecenoyl Coenzyme A => 3-Hydroxytridecanoyl Coenzyme A in the mitochondrion. Enoyl Coenzyme A Hydratase, encoded by Hadha or Echs1.
- NAD+ + 3-Hydroxytridecanoyl Coenzyme A => H+ + NADH + 3-Oxotridecanoyl Coenzyme A in the mitochondrion. 3-Hydroxyacyl Coenzyme A Dehydrogenase, encoded by Hsd17b10 or Hadha or Hadh.
- CoA + 3-Oxotridecanoyl Coenzyme A => Acetyl Coenzyme A + Undecanoyl Coenzyme A in the mitochondrion. Acetyl Coenzyme A C-Acyltransferase, encoded by Hadha or Hadhb or Acaa2.
- FAD + Undecanoyl Coenzyme A => FADH2 + (2E)-Undecenoyl Coenzyme A in the mitochondrion. Medium-Chain Acyl Coenzyme A Dehydrogenase, encoded by Acadm or Acad9.
- H2O + (2E)-Undecenoyl Coenzyme A => 3-Hydroxyundecanoyl Coenzyme A in the mitochondrion. Enoyl Coenzyme A Hydratase, encoded by Hadha or Echs1.
- NAD+ + 3-Hydroxyundecanoyl Coenzyme A => H+ + NADH + 3-Oxoundecanoyl Coenzyme A in the mitochondrion. 3-Hydroxyacyl Coenzyme A Dehydrogenase, encoded by Hsd17b10 or Hadha or Hadh.
- CoA + 3-Oxoundecanoyl Coenzyme A => Acetyl Coenzyme A + Nonanoyl Coenzyme A in the mitochondrion. Acetyl Coenzyme A C-Acyltransferase, encoded by Hadha or Hadhb or Acaa2.
- FAD + Nonanoyl Coenzyme A => FADH2 + (2E)-Nonenoyl Coenzyme A in the mitochondrion. Medium-Chain Acyl Coenzyme A Dehydrogenase, encoded by Acadm or Acad9.
- H2O + (2E)-Nonenoyl Coenzyme A => 3-Hydroxynonanoyl Coenzyme A in the mitochondrion. Enoyl Coenzyme A Hydratase, encoded by Hadha or Echs1.
- NAD+ + 3-Hydroxynonanoyl Coenzyme A => H+ + NADH + 3-Oxononanoyl Coenzyme A in the mitochondrion. 3-Hydroxyacyl Coenzyme A Dehydrogenase, encoded by Hsd17b10 or Hadha or Hadh.
- CoA + 3-Oxononanoyl Coenzyme A => Acetyl Coenzyme A + Heptanoyl Coenzyme A in the mitochondrion. Acetyl Coenzyme A C-Acyltransferase, encoded by Hadha or Hadhb or Acaa2.
- FAD + Heptanoyl Coenzyme A => FADH2 + (2E)-Heptenoyl Coenzyme A in the mitochondrion. Medium-Chain Acyl Coenzyme A Dehydrogenase, encoded by Acadm or Acad9.
- H2O + (2E)-Heptenoyl Coenzyme A => 3-Hydroxyheptanoyl Coenzyme A in the mitochondrion. Enoyl Coenzyme A Hydratase, encoded by Hadha or Echs1.
- NAD+ + 3-Hydroxyheptanoyl Coenzyme A => H+ + NADH + 3-Oxoheptanoyl Coenzyme A in the mitochondrion. 3-Hydroxyacyl Coenzyme A Dehydrogenase, encoded by Hsd17b10 or Hadha or Hadh.
- CoA + 3-Oxoheptanoyl Coenzyme A => Acetyl Coenzyme A + Pentanoyl Coenzyme A in the mitochondrion. Acetyl Coenzyme A C-Acyltransferase, encoded by Hadha or Hadhb or Acaa2.
- FAD + Pentanoyl Coenzyme A => FADH2 + (2E)-Pentenoyl Coenzyme A in the mitochondrion. 2-Methyl-Branched-Chain-Enoyl Coenzyme A Reductase, encoded by Acadsb.
- H2O + (2E)-Pentenoyl Coenzyme A => 3-Hydroxypentanoyl Coenzyme A in the mitochondrion. Enoyl Coenzyme A Hydratase, encoded by Hadha or Echs1.
- NAD+ + 3-Hydroxypentanoyl Coenzyme A => H+ + NADH + 3-Oxopentanoyl Coenzyme A in the mitochondrion. 3-Hydroxyacyl Coenzyme A Dehydrogenase, encoded by Hsd17b10 or Hadha or Hadh.
- CoA + 3-Oxopentanoyl Coenzyme A => Acetyl Coenzyme A + Propanoyl Coenzyme A in the mitochondrion. Acetyl Coenzyme A C-Acyltransferase, encoded by Hadha or Hadhb or Acaa2.
- 2 Oxygen + 5 H2O + 5 CoA + 5 NAD+ + Gamma-Linolenoyl Coenzyme A => 5 H+ + 5 NADH + 5 Acetyl Coenzyme A + 2 Hydrogen Peroxide + Octanoyl Coenzyme A (N-C8:0 Coenzyme A) in the mitochondrion. Beta oxidation of fatty acid, encoded by Acadm or Acads.
- 5 H2O + 5 CoA + 5 NAD+ + 2 FAD + Alpha-Linolenoyl Coenzyme A => 5 H+ + 5 NADH + 5 Acetyl Coenzyme A + 2 FADH2 + Octanoyl Coenzyme A (N-C8:0 Coenzyme A) in the mitochondrion. Beta oxidation of fatty acid, encoded by Acadm or Acads.
- H2O + CoA + NAD+ + FAD + Alpha-Linolenoyl Coenzyme A => H+ + NADH + Acetyl Coenzyme A + FADH2 + 7,10,13-Hexadecatrienoyl Coenzyme A in the mitochondrion. Fatty Acid Beta Oxidation (C18:3->C16:3), Mitochondrial, encoded by Acadvl and Hadha and Hadhb.
- H2O + 7,10,13-Hexadecatrienoyl Coenzyme A => H+ + CoA + (Z,Z,Z)-7,10,13-Hexadecatrienoic Acid in the mitochondrion. Hydrolysis of 7, 10, 13-Hexadecatrienoylcoa to 7, 10, 13-Hexadecatrienoic Acid, encoded by Acot2 or Acot7 or Acot8 or Acot13.
- 8 H2O + 8 CoA + 8 NAD+ + 5 FAD + Alpha-Linolenoyl Coenzyme A => 8 H+ + 8 NADH + 9 Acetyl Coenzyme A + 5 FADH2 in the mitochondrion. Enoyl Coenzyme A Hydratase, encoded by Acaa1b or Hsd17b10 or Acadvl or Hadha or Acadl or Acadm or Echs1 or Hadhb or Hadh or Acaa2 or Acad9.
- 5 H2O + 5 CoA + 5 NAD+ + 3 FAD + Linoleic Coenzyme A => 5 H+ + 5 NADH + 5 Acetyl Coenzyme A + 3 FADH2 + Octanoyl Coenzyme A (N-C8:0 Coenzyme A) in the mitochondrion. Beta oxidation of fatty acid, encoded by Acadm or Acads.
- FAD + Linoleic Coenzyme A <=> FADH2 + Trans,Cis,Cis-2,9,12-Octadecatrienoyl Coenzyme A in the mitochondrion. RE1516M, encoded by Acadl or Acox1.
- H2O + Trans,Cis,Cis-2,9,12-Octadecatrienoyl Coenzyme A <=> (3S)-3-Hydroxylinoleoyl Coenzyme A in the mitochondrion. Enoyl Coenzyme A Hydratase, encoded by Echs1 or Hadha or Ehhadh or Hadhb.
- NAD+ + (3S)-3-Hydroxylinoleoyl Coenzyme A => H+ + NADH + 3-Oxolinoleoyl Coenzyme A in the mitochondrion. 3-Hydroxyacyl Coenzyme A Dehydrogenase, encoded by Hadha or Hsd17b4 or Ehhadh or Hadh or Hsd17b10 or Hadhb.
- H2O + FAD + Linoleic Coenzyme A => FADH2 + 3-Hydroxyoctadecadienoyl Coenzyme A in the mitochondrion. Fatty Acid Beta Oxidation (C18:2->C18:2Oh), Mitochondrial, encoded by Acadvl and Hadha.
- 3-Hydroxyoctadecadienoyl Coenzyme A [mitochondrion] <=> 3-Hydroxyoctadecadienoyl Coenzyme A [cytoplasm]. Transport of 3-Hydroxyoctadecadienoyl Coenzyme A from Mitochondria into Cytosol, encoded by Dbi.
- L-Carnitine + 3-Hydroxyoctadecadienoyl Coenzyme A <=> CoA + 3-Hydroxyoctadecadienoylcarnitine in the cytoplasm. Production of 3-Hydroxyoctadecadienoylcarnitine, encoded by Cpt1a or Cpt1b or Cpt1c.
- 3-Hydroxyoctadecadienoylcarnitine [cytoplasm] => 3-Hydroxyoctadecadienoylcarnitine [extracellular]. Transport of 3-Hydroxyoctadecadienoyl Carnitine into Extra Cellular Space, no gene assigned.
- 5 H2O + 5 CoA + 5 NAD+ + 3 FAD + (6Z,9Z)-Octadecadienoyl Coenzyme A => 5 H+ + 5 NADH + 5 Acetyl Coenzyme A + 3 FADH2 + Octanoyl Coenzyme A (N-C8:0 Coenzyme A) in the mitochondrion. Beta oxidation of fatty acid, encoded by Acadm or Acads.
- H2O + CoA + NAD+ + FAD + (6Z,9Z)-Octadecadienoyl Coenzyme A => H+ + NADH + Acetyl Coenzyme A + FADH2 + Trans7,10-Hexadecadienoyl Coenzyme A in the mitochondrion. Fatty Acid Beta Oxidation Trans (C18:2->C16:2), Mitochondrial, encoded by Acadvl and Hadha and Hadhb.
- H2O + FAD + Trans7,10-Hexadecadienoyl Coenzyme A => FADH2 + 3-Hydroxy Trans7,10-Hexadecadienoyl Coenzyme A in the mitochondrion. Fatty Acid Beta Oxidation (C16:2->C16:2Oh), Mitochondrial, encoded by Acadvl and Hadha.
- 3-Hydroxy Trans7,10-Hexadecadienoyl Coenzyme A [mitochondrion] <=> 3-Hydroxy Trans7,10-Hexadecadienoyl Coenzyme A [cytoplasm]. Transport of 3-Hydroxy Trans7, 10-Hexadecadienoylcoa from Mitochondria into Cytosol, encoded by Dbi.
- L-Carnitine + 3-Hydroxy Trans7,10-Hexadecadienoyl Coenzyme A <=> CoA + 3-Hydroxy Trans7,10-Hexadecadienoyl Carnitine in the cytoplasm. Production of 3-Hydroxy Hexadecadienoyl Carnitine, encoded by Cpt1a or Cpt1b or Cpt1c.
- 3-Hydroxy Trans7,10-Hexadecadienoyl Carnitine [cytoplasm] => 3-Hydroxy Trans7,10-Hexadecadienoyl Carnitine [extracellular]. Excretion of 3-Hydroxy Trans7,10-Hexadecadienoyl Carnitine, no gene assigned.
- H2O + CoA + NAD+ + FAD + Trans7,10-Hexadecadienoyl Coenzyme A => H+ + NADH + Acetyl Coenzyme A + FADH2 + Trans5,8Tetradecadienoyl Coenzyme A in the mitochondrion. Fatty Acid Beta Oxidation Trans (C16:2->C14:2), Mitochondrial, encoded by Acadvl and Hadha and Hadhb.
- H2O + FAD + Trans5,8Tetradecadienoyl Coenzyme A => FADH2 + 3-Hydroxy Trans5,8Tetradecadienoyl Coenzyme A in the mitochondrion. Fatty Acid Beta Oxidation (C14:2->C14:2Oh), Mitochondrial, encoded by Acadvl and Hadha.
- 3-Hydroxy Trans5,8Tetradecadienoyl Coenzyme A [mitochondrion] <=> 3-Hydroxy Trans5,8Tetradecadienoyl Coenzyme A [cytoplasm]. Transport of 3-Hydroxytetradeca Dienoyl Coenzyme A from Mitochondria into Cytosol, encoded by Dbi.
- L-Carnitine + 3-Hydroxy Trans5,8Tetradecadienoyl Coenzyme A <=> CoA + 3-Hydroxy Trans5,8Tetradecadienoyl Carnitine in the cytoplasm. Production of 3-Hydroxytetradeca Dienoyl Carnitine, encoded by Cpt1a or Cpt1b or Cpt1c.
- 3-Hydroxy Trans5,8Tetradecadienoyl Carnitine [cytoplasm] => 3-Hydroxy Trans5,8Tetradecadienoyl Carnitine [extracellular]. Excretion of 3-Hydroxy Trans5,8Tetradecadienoyl Carnitine, no gene assigned.
- H2O + Trans7,10-Hexadecadienoyl Coenzyme A => H+ + CoA + 7Z,10Z-Hexadecadienoic Acid in the mitochondrion. Hydrolysis of Trans7, 10-Hexadecadienoylcoa to 7Z, 10Z-Hexadecadienoic Acid, encoded by Acot2 or Acot7 or Acot8 or Acot13.
- 8 H2O + 8 CoA + 8 NAD+ + 6 FAD + (6Z,9Z)-Octadecadienoyl Coenzyme A => 8 H+ + 8 NADH + 9 Acetyl Coenzyme A + 6 FADH2 in the mitochondrion. Enoyl Coenzyme A Hydratase, encoded by Acaa1b or Hsd17b10 or Acadvl or Hadha or Acadl or Acadm or Echs1 or Hadhb or Hadh or Acaa2 or Acad9.
- FAD + Heptadecanoyl Coenzyme A => FADH2 + Trans-Delta-2-Heptadecanoyl Coenzyme A in the mitochondrion. Dehydrogenation of Heptadecanoyl Coa, encoded by Acadl.
- H2O + Trans-Delta-2-Heptadecanoyl Coenzyme A => H+ + CoA + Trans-Delta-2-Heptadecanoic Acid in the mitochondrion. Hydrolysis of Heptadecenoyl Coa, encoded by Acot2 or Acot7 or Acot8 or Acot13.
- FAD + Heptadecanoyl Coenzyme A => FADH2 + (2E)-Heptadecenoyl Coenzyme A in the mitochondrion. Medium-Chain Acyl Coenzyme A Dehydrogenase, encoded by Acadvl or Acadl or Acadm or Acad9.
- H2O + (2E)-Heptadecenoyl Coenzyme A => 3-Hydroxyheptadecanoyl Coenzyme A in the mitochondrion. Enoyl Coenzyme A Hydratase, encoded by Hadha or Echs1.
- NAD+ + 3-Hydroxyheptadecanoyl Coenzyme A => H+ + NADH + 3-Oxoheptadecanoyl Coenzyme A in the mitochondrion. 3-Hydroxyacyl Coenzyme A Dehydrogenase, encoded by Hsd17b10 or Hadha or Hadh.
- CoA + 3-Oxoheptadecanoyl Coenzyme A => Acetyl Coenzyme A + Pentadecanoyl Coenzyme A in the mitochondrion. Acetyl Coenzyme A C-Acyltransferase, encoded by Hadha or Hadhb or Acaa2.
- 5 H2O + 5 CoA + 5 NAD+ + 4 FAD + (2E)-Octadecenoyl Coenzyme A => 5 H+ + 5 NADH + 5 Acetyl Coenzyme A + 4 FADH2 + Octanoyl Coenzyme A (N-C8:0 Coenzyme A) in the mitochondrion. Beta oxidation  fatty acid, encoded by Acads or Acadm.
- H2O + (2E)-Octadecenoyl Coenzyme A => 3-Hydroxyoctadecanoyl Coenzyme A in the mitochondrion. Enoyl Coenzyme A Hydratase, encoded by Hadha or Echs1.
- NAD+ + 3-Hydroxyoctadecanoyl Coenzyme A => H+ + NADH + 3-Oxooctadecanoyl Coenzyme A in the mitochondrion. 3-Hydroxyacyl Coenzyme A Dehydrogenase, encoded by Hsd17b10 or Hadha or Hadh.
- CoA + 3-Oxooctadecanoyl Coenzyme A => Acetyl Coenzyme A + Palmitoyl Coenzyme A (N-C16:0 Coenzyme A) in the mitochondrion. Beta-ketoacyl CoA thiolase (18:0), encoded by Hadha or Hadhb or Acaa2.
- 7 H2O + 7 CoA + 7 NAD+ + 7 FAD + Palmitoyl Coenzyme A (N-C16:0 Coenzyme A) => 7 H+ + 7 NADH + 8 Acetyl Coenzyme A + 7 FADH2 in the mitochondrion. Beta oxidation of long chain fatty acid, encoded by Acadm or Acads.
- 4 H2O + 4 CoA + 4 NAD+ + 4 FAD + Palmitoyl Coenzyme A (N-C16:0 Coenzyme A) => 4 H+ + 4 NADH + 4 Acetyl Coenzyme A + 4 FADH2 + Octanoyl Coenzyme A (N-C8:0 Coenzyme A) in the mitochondrion. Beta oxidation of long chain fatty acid, encoded by Acads or Acadm.
- H+ + NADPH + Trans-Hexadec-2-Enoyl Coenzyme A <=> NADP+ + Palmitoyl Coenzyme A (N-C16:0 Coenzyme A) in the mitochondrion. Trans-2-enoyl-CoA reductase (NADPH) (C16:0) (EC 1.3.1.38, 1.3.1.8), encoded by Pecr or Mecr.
- Palmitoyl Coenzyme A (N-C16:0 Coenzyme A) + Ubiquinone-10 => Trans-Hexadec-2-Enoyl Coenzyme A + Ubiquinol-10 in the mitochondrion. Palmitoyl Coenzyme A:Oxygen 2-Oxidoreductase, encoded by Acadvl or Acox3 or Acadl or Acadm or Acox1.
- 4 H2O + 4 CoA + 4 NAD+ + 3 FAD + Trans-Hexadec-2-Enoyl Coenzyme A => 4 H+ + 4 NADH + 4 Acetyl Coenzyme A + 3 FADH2 + Octanoyl Coenzyme A (N-C8:0 Coenzyme A) in the mitochondrion. Beta oxidation  fatty acid, encoded by Acadm or Acads.
- H2O + FAD + Palmitoyl Coenzyme A (N-C16:0 Coenzyme A) => FADH2 + 3-Hydroxyhexadecanoyl Coenzyme A in the mitochondrion. Fatty Acid Beta Oxidation (C16->C16Oh), Mitochondrial, encoded by Acadvl and Hadha.

Subsystem: Fatty acid oxidation